# Carbapenem biosynthesis - Streptococcus thermophilus CNRZ1066
KEGG pathway stc00332
Organism: Streptococcus thermophilus CNRZ1066 (Prokaryotes > Bacteria > Bacilli > Streptococcus)
The steps and any description are KEGG's general ones. This genome's genes are matched to them by orthology.
Class: Metabolism > Biosynthesis of other secondary metabolites

Reactions:
  L-Glutamate => L-Glutamyl 5-phosphate. ATP + L-Glutamate <=> ADP + L-Glutamyl 5-phosphate (R00239, EC 2.7.2.11). Catalysed by glutamate 5-kinase: proB (str1711).
  L-Glutamyl 5-phosphate => L-Glutamate 5-semialdehyde. L-Glutamate 5-semialdehyde + Orthophosphate + NADP+ <=> L-Glutamyl 5-phosphate + NADPH + H+ (R03313, EC 1.2.1.41). Catalysed by glutamate-5-semialdehyde dehydrogenase: proA (str1710).
